One subsystem of Path2Models BMID000000141250, a genome-scale metabolic model of Mycobacterium sp. (strain JLS): 1 reaction and 1 gene.
The model assigns no subsystems; reactions are grouped by the KEGG pathway of their KEGG reaction, so a group may be only a fragment of its pathway. Arrows are two-way because the pipeline did not curate directions.

reaction | equation | compartment | EC | gene rule | PMID
sedoheptulose-7-phosphate:D-glyceraldehyde-3-phosphate glycolaldehydetransferase | sedoheptulose 7-phosphate(2-) + 1-deoxy-1-imino-D-erythrose 4-phosphate <-> 3-amino-3-deoxy-D-fructose 6-phosphate + D-ribose 5-phosphate | intracellular | 2.2.1.-, 2.2.1.1 | Mjls_2454 | -

Subsystem: Biosynthesis of ansamycins